output_orthofinder_from_HS (PaulineGHG/aucomana), a genome-scale metabolic model of an organism or community that the file does not name: subsystems with one or two reactions (part 6 of 6)

1. 4-hydroxybenzoate polyprenyl transferase
   all-trans-hexaprenyl diphosphate + 4-Hydroxybenzoate -> 4-hydroxy-3-hexaprenylbenzoate + diphosphate  (cytosol)
   Genes: EC042_4409
2. 3-demethylubiquinol-6 3-O-methyltransferase
   S-adenosyl-L-methionine + 3-demethylubiquinol-6 -> H+ + ubiquinol-6 + S-adenosyl-L-homocysteine  (cytosol)
   Genes: EC042_2472
Subsystem: ubiquinol-6 biosynthesis from 4-hydroxybenzoate (eukaryotic)

1. ubiquinone/menaquinone biosynthesis methyltransferase UbiE
   S-adenosyl-L-methionine + demethylmenaquinol-7 -> menaquinol-7 + S-adenosyl-L-homocysteine + H+  (cytosol)
   Genes: EC042_4213
Subsystem: menaquinol-7 biosynthesis

1. ubiquinone/menaquinone biosynthesis methyltransferase UbiE
   S-adenosyl-L-methionine + demethylmenaquinol-6 -> menaquinol-6 + S-adenosyl-L-homocysteine + H+  (cytosol)
   Genes: EC042_4213
Subsystem: menaquinol-6 biosynthesis

1. 4-hydroxybenzoate polyprenyl transferase
   all-trans-heptaprenyl diphosphate + 4-Hydroxybenzoate -> 4-hydroxy-3-heptaprenylbenzoate + diphosphate  (cytosol)
   Genes: EC042_4409
2. 3-demethylubiquinone-7 3-O-methyltransferase
   S-adenosyl-L-methionine + 3-demethylubiquinol-7 -> S-adenosyl-L-homocysteine + H+ + ubiquinol-7  (cytosol)
   Genes: EC042_2472
Subsystem: ubiquinol-7 biosynthesis (eukaryotic)

1. 4-hydroxybenzoate polyprenyl transferase
   all-trans-decaprenyl diphosphate + 4-Hydroxybenzoate -> 4-hydroxy-3-decaprenylbenzoate + diphosphate  (cytosol)
   Genes: EC042_4409
2. 3-demethylubiquinone-9 3-O-methyltransferase
   S-adenosyl-L-methionine + 3-demethylubiquinol-10 -> H+ + ubiquinol-10 + S-adenosyl-L-homocysteine  (cytosol)
   Genes: EC042_2472
Subsystem: ubiquinol-10 biosynthesis (eukaryotic)

1. flavin reductase domain protein
   FMN + NADH + 2 H+ -> FMNH2 + NAD+  (cytosol)
   Genes: (EC042_1591) or (EC042_1082)
Subsystem: dibenzothiophene desulfurization

1. long-chain-fatty-acid--CoA ligase
   palmitate + coenzyme A + ATP -> palmitoyl-CoA + diphosphate + AMP  (cytosol)
   Genes: EC042_1970
Subsystem: sphingosine and sphingosine-1-phosphate metabolism

1. long-chain-fatty-acid--CoA ligase
   palmitate + coenzyme A + ATP -> palmitoyl-CoA + diphosphate + AMP  (cytosol)
   Genes: EC042_1970
Subsystem: ceramide and sphingolipid recycling and degradation (yeast)

1. long-chain-fatty-acid--CoA ligase
   palmitate + coenzyme A + ATP -> palmitoyl-CoA + diphosphate + AMP  (cytosol)
   Genes: EC042_1970
Subsystem: stearate biosynthesis I (animals and fungi)

1. long-chain-fatty-acid--CoA ligase
   oleate + coenzyme A + ATP -> oleoyl-CoA + AMP + diphosphate  (cytosol)
   Genes: EC042_1970
Subsystem: linoleate biosynthesis II (animals)

1. long-chain-fatty-acid--CoA ligase
   oleate + coenzyme A + ATP -> oleoyl-CoA + AMP + diphosphate  (cytosol)
   Genes: EC042_1970
Subsystem: oleate biosynthesis I (plants)

1. betaine aldehyde dehydrogenase
   H2O + NAD+ + dimethyl(3-oxopropyl)sulfanium -> dimethylsulfoniopropanoate + NADH + 2 H+  (cytosol)
   Genes: EC042_0345
Subsystem: dimethylsulfoniopropanoate biosynthesis II (Spartina)

1. betaine aldehyde dehydrogenase
   H2O + NAD+ + dimethyl(3-oxopropyl)sulfanium -> dimethylsulfoniopropanoate + NADH + 2 H+  (cytosol)
   Genes: EC042_0345
Subsystem: dimethylsulfoniopropanoate biosynthesis I (Wollastonia)

1. arsenate reductase
   arsenate + glutathione + a glutaredoxin dithiol + 2 H+ -> arsenous acid + a [glutaredoxin]-glutathione disulfide + H2O  (cytosol)
   Genes: (EC042_3788) or (EC042_2696)
Subsystem: arsenate detoxification III

1. arsenate reductase
   arsenate + glutathione + a glutaredoxin dithiol + 2 H+ -> arsenous acid + a [glutaredoxin]-glutathione disulfide + H2O  (cytosol)
   Genes: (EC042_3788) or (EC042_2696)
Subsystem: arsenic detoxification (yeast)

1. arsenate reductase
   arsenate + glutathione + a glutaredoxin dithiol + 2 H+ -> arsenous acid + a [glutaredoxin]-glutathione disulfide + H2O  (cytosol)
   Genes: (EC042_3788) or (EC042_2696)
Subsystem: arsenic detoxification (plants)

1. diamine N-acetyltransferase
   acetyl-CoA + spermine -> N1-acetylspermine + coenzyme A + H+  (cytosol)
   Genes: EC042_1731
2. diamine N-acetyltransferase
   acetyl-CoA + spermidine -> N1-acetylspermidine + H+ + coenzyme A  (cytosol)
   Genes: EC042_1731
Subsystem: spermine and spermidine degradation I

1. queuine tRNA-ribosyltransferase
   a guanine34 in tRNA + preQ1 -> a 7-aminomethyl-7-deazaguanosine34 in tRNA + guanine  (cytosol)
   Genes: EC042_0439
2. S-adenosylmethionine:tRNA ribosyltransferase-isomerase
   S-adenosyl-L-methionine + a 7-aminomethyl-7-deazaguanosine34 in tRNA -> an epoxyqueuosine34 in tRNA + adenine + L-methionine + H+  (cytosol)
   Genes: EC042_0438
Subsystem: queuosine biosynthesis III (queuosine salvage)

1. formyl-coenzyme A transferase
   formyl-CoA + oxalate <-> formate + oxalyl-CoA  (cytosol)
   Genes: EC042_2594
Subsystem: oxalate degradation II

1. tryptophan synthase
   (1S,2R)-1-C-(indol-3-yl)glycerol 3-phosphate <-> indole + D-glyceraldehyde 3-phosphate  (cytosol)
   Genes: (EC042_1386) or (EC042_1387)
Subsystem: DIBOA-glucoside biosynthesis

1. molybdopterin-guanine dinucleotide biosynthesis protein B
   MoO2-molybdopterin cofactor + GTP + H+ -> guanylyl molybdenum cofactor + diphosphate  (cytosol)
   Genes: (EC042_4229) or (EC042_4230)
Subsystem: guanylyl molybdenum cofactor biosynthesis

1. taurine dioxygenase
   taurine + 2-oxoglutarate + dioxygen -> H+ + sulfite + 2-aminoacetaldehyde + succinate + CO2  (cytosol)
   Genes: EC042_0402
Subsystem: taurine degradation IV

1. cysteine desulfurase, catalytic subunit CsdA
   L-cysteine + an [L-cysteine desulfurase]-L-cysteine -> L-alanine + an [L-cysteine desulfurase]-S-sulfanyl-L-cysteine  (cytosol)
   Genes: (EC042_3009) or (EC042_2734) or (EC042_1847)
Subsystem: L-alanine biosynthesis III

1. cysteine desulfurase, catalytic subunit CsdA
   L-cysteine + an [L-cysteine desulfurase]-L-cysteine -> L-alanine + an [L-cysteine desulfurase]-S-sulfanyl-L-cysteine  (cytosol)
   Genes: (EC042_3009) or (EC042_2734) or (EC042_1847)
Subsystem: tRNA-uridine 2-thiolation (mammalian mitochondria)

1. cysteine desulfurase, catalytic subunit CsdA
   L-cysteine + an [L-cysteine desulfurase]-L-cysteine -> L-alanine + an [L-cysteine desulfurase]-S-sulfanyl-L-cysteine  (cytosol)
   Genes: (EC042_3009) or (EC042_2734) or (EC042_1847)
Subsystem: tRNA-uridine 2-thiolation (yeast mitochondria)

1. cysteine desulfurase, catalytic subunit CsdA
   L-cysteine + an [L-cysteine desulfurase]-L-cysteine -> L-alanine + an [L-cysteine desulfurase]-S-sulfanyl-L-cysteine  (cytosol)
   Genes: (EC042_3009) or (EC042_2734) or (EC042_1847)
Subsystem: tRNA-uridine 2-thiolation (cytoplasmic)

1. cysteine desulfurase, catalytic subunit CsdA
   L-cysteine + an [L-cysteine desulfurase]-L-cysteine -> L-alanine + an [L-cysteine desulfurase]-S-sulfanyl-L-cysteine  (cytosol)
   Genes: (EC042_3009) or (EC042_2734) or (EC042_1847)
Subsystem: tRNA-uridine 2-thiolation (thermophilic bacteria)

1. formate hydrogenlyase
   formate + an oxidized hydrogenase 3 -> CO2 + a reduced hydrogenase 3  (cytosol)
   Genes: (EC042_2917) or (EC042_2914) or (EC042_2915) or (EC042_2918) or (EC042_2690) or (EC042_2916)
Subsystem: methanol oxidation to carbon dioxide

1. respiratory nitrate reductase
   nitrate [cytosol] + 2 H+ [cytosol] + a menaquinol [cytosol] -> nitrite [cytosol] + H2O [cytosol] + a menaquinone [cytosol] + 2 H+ [extracellular]
   Genes: (EC042_1594) or (EC042_1282) or (EC042_2447) or (EC042_1597) or (EC042_1596) or (EC042_1283) or (EC042_1285)
Subsystem: nitrate reduction VIII (dissimilatory)

1. aldehyde dehydrogenase B
   acetaldehyde + NADP+ + H2O -> acetate + NADPH + 2 H+  (cytosol)
   Genes: EC042_3898
Subsystem: pyruvate fermentation to acetate VIII

1. nickel-dependent hydrogenase, b-type cytochrome subunit
   H2 + an oxidized unknown electron carrier <-> a reduced unknown two electron carrier  (cytosol)
   Genes: (EC042_1838) or (EC042_3287) or (EC042_1125) or (EC042_1548) or (EC042_3284) or (EC042_1057)
Subsystem: hydrogen oxidation I (aerobic)

1. phosphoheptose isomerase
   D-sedoheptulose 7-phosphate -> D-glycero-D-manno-heptose 7-phosphate  (cytosol)
   Genes: EC042_0239
Subsystem: GDP-D-glycero-alpha-D-manno-heptose biosynthesis

1. acetyl-CoA carboxylase, carboxyl transferase, beta subunit
   acetyl-CoA + a [carboxyl-carrier protein dimer]-N6-carboxybiotinyl-L-lysine -> malonyl-CoA + a [biotin carboxyl-carrier-protein dimer]-N6-biotinyl-L-lysine  (cytosol)
   Genes: (EC042_2557) or (EC042_0183)
Subsystem: candicidin biosynthesis

1. lipoate-protein ligase A
   a [lipoyl-carrier protein]-L-lysine + octanoate + ATP -> a [lipoyl-carrier protein] N6-octanoyl-L-lysine + AMP + diphosphate + H+  (cytosol)
   Genes: EC042_4883
2. lipoic acid synthetase
   a [lipoyl-carrier protein] N6-octanoyl-L-lysine + 2 a reduced ferredoxin [iron-sulfur] cluster + 2 S-adenosyl-L-methionine + an [Fe-S] cluster scaffold protein carrying a [4Fe-4S]+2 cluster + 6 H+ -> a [lipoyl-carrier protein]-N6-[(R)-dihydrolipoyl]-L-lysine + 2 5'-deoxyadenosine + 2 L-methionine + an [Fe-S] cluster scaffold protein + 2 S2- + 4 Fe2+ + 2 an oxidized ferredoxin [iron-sulfur] cluster  (cytosol)
   Genes: EC042_0663
Subsystem: lipoate biosynthesis and incorporation II

1. muramoyltetrapeptide carboxypeptidase
   L-alanyl-γ-D-glutamyl-meso-2,6-diaminopimeloyl-D-alanine + H2O -> L-alanyl-γ-D-glutamyl-meso-diaminopimelate + D-alanine  (cytosol)
   Genes: EC042_1243
Subsystem: muropeptide degradation

1. hydrogen:menaquinone oxidoreductase
   a menaquinone [cytosol] + 2 H+ [cytosol] + H2 [extracellular] <-> a menaquinol [cytosol] + 2 H+ [extracellular]
   Genes: (EC042_1838) or (EC042_3287) or (EC042_1125) or (EC042_1548) or (EC042_1058) or (EC042_3286) or (EC042_3284) or (EC042_3285) or (EC042_1057) or (EC042_1059)
Subsystem: hydrogen to trimethylamine N-oxide electron transfer

1. sn-glycerol 3-phosphate:ubiquinone oxidoreductase
   a ubiquinone + sn-glycerol 3-phosphate -> an ubiquinol + glycerone phosphate  (cytosol)
   Genes: (EC042_2486) or (EC042_3686) or (EC042_2485) or (EC042_2484)
Subsystem: glycerol-3-phosphate to cytochrome bo oxidase electron transfer

1. cytochrome d ubiquinol oxidase
   2 an ubiquinol [cytosol] + dioxygen [cytosol] + 4 H+ [cytosol] -> 2 a ubiquinone [cytosol] + 4 H+ [extracellular] + 2 H2O [cytosol]
   Genes: (EC042_0759) or (EC042_1064) or (EC042_0760) or (EC042_1063)
Subsystem: pyruvate to cytochrome bd oxidase electron transfer

1. cytochrome d ubiquinol oxidase
   2 an ubiquinol [cytosol] + dioxygen [cytosol] + 4 H+ [cytosol] -> 2 a ubiquinone [cytosol] + 4 H+ [extracellular] + 2 H2O [cytosol]
   Genes: (EC042_0759) or (EC042_1064) or (EC042_0760) or (EC042_1063)
2. NADH-quinone oxidoreductase
   a ubiquinone + NADH + H+ -> an ubiquinol + NAD+  (cytosol)
   Genes: (EC042_2527) or (EC042_2526) or (EC042_2523) or (EC042_2524) or (EC042_2518) or (EC042_2528) or (EC042_2517) or (EC042_2520) or (EC042_2529) or (EC042_2522) or (EC042_2525) or (EC042_2519) or (EC042_2521)
Subsystem: NADH to cytochrome bd oxidase electron transfer II

1. cytochrome d ubiquinol oxidase
   2 an ubiquinol [cytosol] + dioxygen [cytosol] + 4 H+ [cytosol] -> 2 a ubiquinone [cytosol] + 4 H+ [extracellular] + 2 H2O [cytosol]
   Genes: (EC042_0759) or (EC042_1064) or (EC042_0760) or (EC042_1063)
2. fumarate reductase, iron-sulfur protein
   a ubiquinone + succinate -> an ubiquinol + fumarate  (cytosol)
   Genes: (EC042_4629) or (EC042_0741) or (EC042_0742) or (EC042_4630) or (EC042_0739)
Subsystem: succinate to cytochrome bd oxidase electron transfer

1. NADH-quinone oxidoreductase
   a ubiquinone + NADH + H+ -> an ubiquinol + NAD+  (cytosol)
   Genes: (EC042_2527) or (EC042_2526) or (EC042_2523) or (EC042_2524) or (EC042_2518) or (EC042_2528) or (EC042_2517) or (EC042_2520) or (EC042_2529) or (EC042_2522) or (EC042_2525) or (EC042_2519) or (EC042_2521)
2. fumarate reductase, iron-sulfur protein
   a ubiquinone + succinate -> an ubiquinol + fumarate  (cytosol)
   Genes: (EC042_4629) or (EC042_0741) or (EC042_0742) or (EC042_4630) or (EC042_0739)
Subsystem: aerobic respiration II (cytochrome c) (yeast)

1. NADH-quinone oxidoreductase
   a ubiquinone + NADH + H+ -> an ubiquinol + NAD+  (cytosol)
   Genes: (EC042_2527) or (EC042_2526) or (EC042_2523) or (EC042_2524) or (EC042_2518) or (EC042_2528) or (EC042_2517) or (EC042_2520) or (EC042_2529) or (EC042_2522) or (EC042_2525) or (EC042_2519) or (EC042_2521)
2. respiratory nitrate reductase
   an ubiquinol [cytosol] + 2 H+ [cytosol] + nitrate [cytosol] -> a ubiquinone [cytosol] + 2 H+ [extracellular] + nitrite [cytosol] + H2O [cytosol]
   Genes: (EC042_1594) or (EC042_1282) or (EC042_2447) or (EC042_1597) or (EC042_1596) or (EC042_1283) or (EC042_1285)
Subsystem: nitrate reduction VIIIb (dissimilatory)

1. NADH-quinone oxidoreductase
   a ubiquinone + NADH + H+ -> an ubiquinol + NAD+  (cytosol)
   Genes: (EC042_2527) or (EC042_2526) or (EC042_2523) or (EC042_2524) or (EC042_2518) or (EC042_2528) or (EC042_2517) or (EC042_2520) or (EC042_2529) or (EC042_2522) or (EC042_2525) or (EC042_2519) or (EC042_2521)
Subsystem: NADH to cytochrome bo oxidase electron transfer II

1. fatty oxidation complex, alpha subunit FadB
   (2E,5Z)-tetradecenoyl-CoA <-> (3E,5Z)-tetradeca-3,5-dienoyl-CoA  (cytosol)
   Genes: EC042_4224
2. acyl-CoA thioesterase II
   (3E,5Z)-tetradeca-3,5-dienoyl-CoA + H2O -> H+ + (3E,5Z)-tetradecadienoate + coenzyme A  (cytosol)
   Genes: (EC042_0490) or (EC042_1307)
Subsystem: oleate beta-oxidation (thioesterase-dependent, yeast)

1. autoinducer-2 kinase
   autoinducer 2 + ATP -> H+ + (2S)-2-hydroxy-3,4-dioxopentyl phosphate + ADP  (cytosol)
   Genes: EC042_1644
Subsystem: autoinducer AI-2 degradation

1. tRNA delta(2)-isopentenylpyrophosphate transferase
   an adenosine37 in tRNA + prenyl diphosphate -> N6-(3-methylbut-2-en-1-yl)-adenosine37 in tRNA + diphosphate  (cytosol)
   Genes: EC042_4644
Subsystem: cis-zeatin biosynthesis

1. quinoprotein glucose dehydrogenase
   a ubiquinone [cytosol] + D-glucopyranose [extracellular] -> an ubiquinol [cytosol] + D-glucono-1,5-lactone [extracellular]
   Genes: EC042_0123
Subsystem: glucose degradation (oxidative)

1. nitrite reductase [NAD(P)H]
   nitrite + 3 NAD(P)H + 5 H+ -> ammonium + 3 NAD(P)+ + 2 H2O  (cytosol)
   Genes: (EC042_3628) or (EC042_3627)
Subsystem: alkylnitronates degradation

1. MTA/SAH nucleosidase
   5'-deoxyadenosine + H2O -> 5-deoxy-D-ribose + adenine  (cytosol)
   Genes: EC042_0159
Subsystem: 5'-deoxyadenosine degradation II

1. phosphonate C-P lyase system protein PhnL
   methylphosphonate + ATP -> α-D-ribose-1-methylphosphonate-5-triphosphate + adenine  (cytosol)
   Genes: (EC042_4463) or (EC042_4468)
Subsystem: methylphosphonate degradation II

1. phosphonate C-P lyase system protein PhnL
   methylphosphonate + ATP -> α-D-ribose-1-methylphosphonate-5-triphosphate + adenine  (cytosol)
   Genes: (EC042_4463) or (EC042_4468)
Subsystem: methylphosphonate degradation I

1. putative 6-phospho-beta-glucosidase BglA
   N-monoacetylchitobiose 6'-phosphate + H2O -> N-acetyl-D-glucosamine 6-phosphate + D-glucosamine  (cytosol)
   Genes: (EC042_3113) or (EC042_2909) or (EC042_1899)
Subsystem: chitobiose degradation

1. bifunctional protein PutA
   a ubiquinone + L-proline -> an ubiquinol + H+ + (S)-1-pyrroline-5-carboxylate  (cytosol)
   Genes: EC042_1089
Subsystem: proline to cytochrome bo oxidase electron transfer

1. glutaredoxin
   a protein with a disulfide bond + a glutaredoxin dithiol -> a protein with reduced L-cysteine residues + an oxidized glutaredoxin  (cytosol)
   Genes: (EC042_0940) or (EC042_3920)
Subsystem: glutathione-glutaredoxin redox reactions

1. xanthine dehydrogenase
   xanthine + H2O + NAD+ <-> urate + NADH + H+  (cytosol)
   Genes: (EC042_3077) or (EC042_3078) or (EC042_3079)
Subsystem: theophylline degradation

1. xanthine dehydrogenase
   xanthine + H2O + NAD+ <-> urate + NADH + H+  (cytosol)
   Genes: (EC042_3077) or (EC042_3078) or (EC042_3079)
Subsystem: caffeine degradation III (bacteria, via demethylation)

1. lipoyltransferase
   an octanoyl-[acp] + a [lipoyl-carrier protein]-L-lysine -> a [lipoyl-carrier protein] N6-octanoyl-L-lysine + a soluble [acyl-carrier protein] + H+  (cytosol)
   Genes: EC042_0665
2. lipoic acid synthetase
   a [lipoyl-carrier protein] N6-octanoyl-L-lysine + 2 a reduced ferredoxin [iron-sulfur] cluster + 2 S-adenosyl-L-methionine + an [Fe-S] cluster scaffold protein carrying a [4Fe-4S]+2 cluster + 6 H+ -> a [lipoyl-carrier protein]-N6-[(R)-dihydrolipoyl]-L-lysine + 2 5'-deoxyadenosine + 2 L-methionine + an [Fe-S] cluster scaffold protein + 2 S2- + 4 Fe2+ + 2 an oxidized ferredoxin [iron-sulfur] cluster  (cytosol)
   Genes: EC042_0663
Subsystem: lipoate biosynthesis and incorporation I

1. fumarate reductase, iron-sulfur protein
   succinate [extracellular] + a plastoquinone [cytosol] -> fumarate [extracellular] + a plastoquinol [cytosol]
   Genes: (EC042_4630) or (EC042_0742) or (EC042_4629) or (EC042_0741)
Subsystem: succinate to plastoquinol oxidase

1. fumarate reductase, iron-sulfur protein
   succinate [extracellular] + a plastoquinone [cytosol] -> fumarate [extracellular] + a plastoquinol [cytosol]
   Genes: (EC042_4630) or (EC042_0742) or (EC042_4629) or (EC042_0741)
Subsystem: succinate to chytochrome c oxidase via cytochrome c6

1. fumarate reductase, iron-sulfur protein
   succinate [extracellular] + a plastoquinone [cytosol] -> fumarate [extracellular] + a plastoquinol [cytosol]
   Genes: (EC042_4630) or (EC042_0742) or (EC042_4629) or (EC042_0741)
Subsystem: succinate to cytochrome c oxidase via plastocyanin

1. gamma-glutamyltransferase
   leukotriene-C4 + a proteinogenic amino acid -> an α-(γ-L-glutamyl)-L-amino acid + leukotriene-D4  (cytosol)
   Genes: EC042_3708
Subsystem: leukotriene biosynthesis

1. S-adenosylmethionine synthetase
   ATP + H2O + L-methionine -> S-adenosyl-L-methionine + phosphate + diphosphate  (cytosol)
   Genes: EC042_3149
Subsystem: L-methionine degradation I (to L-homocysteine)

1. S-adenosylmethionine synthetase
   ATP + H2O + L-methionine -> S-adenosyl-L-methionine + phosphate + diphosphate  (cytosol)
   Genes: EC042_3149
Subsystem: 2'-deoxymugineic acid phytosiderophore biosynthesis

1. S-adenosylmethionine synthetase
   ATP + H2O + L-methionine -> S-adenosyl-L-methionine + phosphate + diphosphate  (cytosol)
   Genes: EC042_3149
Subsystem: ethylene biosynthesis I (plants)

1. S-adenosylmethionine synthetase
   ATP + H2O + L-methionine -> S-adenosyl-L-methionine + phosphate + diphosphate  (cytosol)
   Genes: EC042_3149
Subsystem: S-adenosyl-L-methionine biosynthesis

1. S-adenosylmethionine decarboxylase
   S-adenosyl-L-methionine + H+ -> CO2 + S-adenosyl 3-(methylsulfanyl)propylamine  (cytosol)
   Genes: EC042_0119
2. spermidine synthase
   putrescine + S-adenosyl 3-(methylsulfanyl)propylamine <-> H+ + spermidine + S-methyl-5'-thioadenosine  (cytosol)
   Genes: EC042_0120
Subsystem: spermidine biosynthesis I

1. S-adenosylmethionine decarboxylase
   S-adenosyl-L-methionine + H+ -> CO2 + S-adenosyl 3-(methylsulfanyl)propylamine  (cytosol)
   Genes: EC042_0119
Subsystem: spermine biosynthesis

1. fructose-bisphosphate aldolase
   D-sedoheptulose 1,7-bisphosphate <-> glycerone phosphate + D-erythrose 4-phosphate  (cytosol)
   Genes: (EC042_3134) or (EC042_2329)
Subsystem: sedoheptulose bisphosphate bypass

1. putative serine palmitoyltransferase
   palmitoyl-CoA + H+ + L-serine -> 3-dehydrosphinganine + CO2 + coenzyme A  (cytosol)
   Genes: EC042_3268
Subsystem: sphingolipid biosynthesis (plants)

1. putative serine palmitoyltransferase
   palmitoyl-CoA + H+ + L-serine -> 3-dehydrosphinganine + CO2 + coenzyme A  (cytosol)
   Genes: EC042_3268
Subsystem: ceramide de novo biosynthesis

1. serine O-acetyltransferase
   L-serine + acetyl-CoA -> O-acetyl-L-serine + coenzyme A  (cytosol)
   Genes: EC042_3917
Subsystem: N-3-oxalyl-L-2,3-diaminopropanoate biosynthesis

1. serine O-acetyltransferase
   L-serine + acetyl-CoA -> O-acetyl-L-serine + coenzyme A  (cytosol)
   Genes: EC042_3917
Subsystem: D-cycloserine biosynthesis

1. serine O-acetyltransferase
   L-serine + acetyl-CoA -> O-acetyl-L-serine + coenzyme A  (cytosol)
   Genes: EC042_3917
2. cysteine synthase B
   O-acetyl-L-serine + thiosulfate <-> H+ + S-sulfo-L-cysteine + acetate  (cytosol)
   Genes: EC042_2630
Subsystem: L-cysteine biosynthesis VII (from S-sulfo-L-cysteine)

1. sorbitol-6-phosphate 2-dehydrogenase
   D-sorbitol 6-phosphate + NAD+ <-> keto-D-fructose 6-phosphate + NADH + H+  (cytosol)
   Genes: EC042_2898
Subsystem: D-sorbitol degradation II

1. succinate-CoA ligase
   succinate + coenzyme A + ATP <-> succinyl-CoA + ADP + phosphate  (cytosol)
   Genes: (EC042_0745) or (EC042_0746)
Subsystem: pyruvate fermentation to acetate VI

1. fumarate reductase, iron-sulfur protein
   a ubiquinone + succinate -> an ubiquinol + fumarate  (cytosol)
   Genes: (EC042_4629) or (EC042_0741) or (EC042_0742) or (EC042_4630) or (EC042_0739)
Subsystem: succinate to cytochrome bo oxidase electron transfer

1. sulfate adenylyltransferase
   H+ + ATP + sulfate <-> adenosine 5'-phosphosulfate + diphosphate  (cytosol)
   Genes: (EC042_2946) or (EC042_2945)
Subsystem: dissimilatory sulfate reduction I (to hydrogen sufide))

1. sulfate adenylyltransferase
   H+ + ATP + sulfate <-> adenosine 5'-phosphosulfate + diphosphate  (cytosol)
   Genes: (EC042_2946) or (EC042_2945)
Subsystem: assimilatory sulfate reduction II

1. sulfate adenylyltransferase
   H+ + ATP + sulfate <-> adenosine 5'-phosphosulfate + diphosphate  (cytosol)
   Genes: (EC042_2946) or (EC042_2945)
Subsystem: sulfite oxidation III

1. sulfate adenylyltransferase
   H+ + ATP + sulfate <-> adenosine 5'-phosphosulfate + diphosphate  (cytosol)
   Genes: (EC042_2946) or (EC042_2945)
2. sulfite reductase
   sulfite + 3 NADPH + 5 H+ -> hydrogen sulfide + 3 H2O + 3 NADP+  (cytosol)
   Genes: (EC042_2958) or (EC042_2959)
Subsystem: assimilatory sulfate reduction III

1. superoxide dismutase (Cu-Zn)
   2 superoxide + 2 H+ -> hydrogen peroxide + dioxygen  (cytosol)
   Genes: (EC042_1816) or (EC042_1825) or (EC042_4281)
Subsystem: ethylene biosynthesis III (microbes)

1. putative tagatose-6-phosphate kinase
   D-tagatofuranose 6-phosphate + ATP -> H+ + D-tagatofuranose 1,6-bisphosphate + ADP  (cytosol)
   Genes: EC042_2327
2. D-tagatose-bisphosphate aldolase, class II, non-catalytic subunit
   D-tagatofuranose 1,6-bisphosphate -> glycerone phosphate + D-glyceraldehyde 3-phosphate  (cytosol)
   Genes: (EC042_3423) or (EC042_3431)
Subsystem: lactose and galactose degradation I

1. thiamine kinase
   thiamine + ATP -> thiamine phosphate + ADP + H+  (cytosol)
   Genes: EC042_1176
2. thiamine-monophosphate kinase
   thiamine phosphate + ATP -> thiamine diphosphate + ADP  (cytosol)
   Genes: EC042_0452
Subsystem: thiamine salvage I

1. thiamine-phosphate pyrophosphorylase
   4-methyl-5-(2-phosphooxyethyl)thiazole + 4-amino-2-methyl-5-(diphosphooxymethyl)pyrimidine + H+ -> thiamine phosphate + diphosphate  (cytosol)
   Genes: EC042_4360
Subsystem: thiamine diphosphate biosynthesis IV (eukaryotes)

1. acyl-CoA thioesterase II
   a 2,3,4-saturated fatty acyl CoA + H2O -> a 2,3,4-saturated fatty acid + coenzyme A + H+  (cytosol)
   Genes: (EC042_0490) or (EC042_0544) or (EC042_1307)
Subsystem: acyl-CoA hydrolysis

1. thioredoxin-disulfide reductase
   an oxidized thioredoxin + NADPH + H+ -> a reduced thioredoxin + NADP+  (cytosol)
   Genes: EC042_0980
Subsystem: thioredoxin pathway

1. phage shock protein E
   thiosulfate + hydrogen cyanide -> 2 H+ + sulfite + thiocyanate  (cytosol)
   Genes: (EC042_1123) or (EC042_3685) or (EC042_3921) or (EC042_1436)
Subsystem: thiosulfate disproportionation IV (rhodanese)

1. L-serine ammonia-lyase
   L-threonine -> ammonium + 2-oxobutanoate  (cytosol)
   Genes: (EC042_4150) or (EC042_3409) or (EC042_2995)
Subsystem: L-threonine degradation V

1. L-threonine 3-dehydrogenase
   L-threonine + NAD+ -> L-2-amino-3-oxobutanoate + NADH + H+  (cytosol)
   Genes: EC042_3926
Subsystem: aminopropanol phosphate biosynthesis II

1. L-threonine 3-dehydrogenase
   L-threonine + NAD+ -> L-2-amino-3-oxobutanoate + NADH + H+  (cytosol)
   Genes: EC042_3926
Subsystem: L-threonine degradation III (to methylglyoxal)

1. low-specificity L-threonine aldolase
   L-threonine <-> glycine + acetaldehyde  (cytosol)
   Genes: EC042_0962
Subsystem: glycine biosynthesis IV

1. multidrug resistance, ATP-binding protein mdlA
   ATP [cytosol] + glucosyl-oleandomycin [cytosol] + H2O [cytosol] -> ADP [cytosol] + glucosyl-oleandomycin [extracellular] + phosphate [cytosol] + H+ [cytosol]
   Genes: (EC042_0487) or (EC042_0486)
Subsystem: oleandomycin activation/inactivation

1. alpha,alpha-trehalose-phosphate synthase (UDP-forming)
   UDP-α-D-glucose + D-glucopyranose 6-phosphate -> α,α-trehalose 6-phosphate + UDP + H+  (cytosol)
   Genes: EC042_2060
2. trehalose-phosphatase
   α,α-trehalose 6-phosphate + H2O -> α,α-trehalose + phosphate  (cytosol)
   Genes: EC042_2061
Subsystem: trehalose biosynthesis I

1. trehalose-phosphatase
   α,α-trehalose 6-phosphate + H2O -> α,α-trehalose + phosphate  (cytosol)
   Genes: EC042_2061
Subsystem: trehalose biosynthesis II

1. trehalose-phosphatase
   α,α-trehalose 6-phosphate + H2O -> α,α-trehalose + phosphate  (cytosol)
   Genes: EC042_2061
Subsystem: trehalose biosynthesis III

1. aspartate transaminase
   L-tryptophan + 2-oxoglutarate <-> (indol-3-yl)pyruvate + L-glutamate  (cytosol)
   Genes: EC042_1019
Subsystem: L-tryptophan degradation XIII (Stickland reaction)

1. aspartate transaminase
   L-tryptophan + 2-oxoglutarate <-> (indol-3-yl)pyruvate + L-glutamate  (cytosol)
   Genes: EC042_1019
Subsystem: indole-3-acetate biosynthesis VI (bacteria)

1. aspartate transaminase
   L-tryptophan + 2-oxoglutarate <-> (indol-3-yl)pyruvate + L-glutamate  (cytosol)
   Genes: EC042_1019
Subsystem: L-tryptophan degradation IV (via indole-3-lactate)

1. aspartate transaminase
   L-tryptophan + 2-oxoglutarate <-> (indol-3-yl)pyruvate + L-glutamate  (cytosol)
   Genes: EC042_1019
Subsystem: L-tryptophan degradation VIII (to tryptophol)

1. aspartate transaminase
   L-tryptophan + 2-oxoglutarate <-> (indol-3-yl)pyruvate + L-glutamate  (cytosol)
   Genes: EC042_1019
Subsystem: indole-3-acetate biosynthesis II

1. aromatic-amino-acid transaminase
   L-tyrosine + 2-oxoglutarate <-> 3-(4-hydroxyphenyl)pyruvate + L-glutamate  (cytosol)
   Genes: (EC042_4422) or (EC042_1019)
Subsystem: L-tyrosine degradation V (Stickland reaction)

1. aromatic-amino-acid transaminase
   L-tyrosine + 2-oxoglutarate <-> 3-(4-hydroxyphenyl)pyruvate + L-glutamate  (cytosol)
   Genes: (EC042_4422) or (EC042_1019)
Subsystem: L-tyrosine degradation III

1. aromatic-amino-acid transaminase
   L-tyrosine + 2-oxoglutarate <-> 3-(4-hydroxyphenyl)pyruvate + L-glutamate  (cytosol)
   Genes: (EC042_4422) or (EC042_1019)
Subsystem: rosmarinic acid biosynthesis I

1. aromatic-amino-acid transaminase
   L-tyrosine + 2-oxoglutarate <-> 3-(4-hydroxyphenyl)pyruvate + L-glutamate  (cytosol)
   Genes: (EC042_4422) or (EC042_1019)
Subsystem: (S)-reticuline biosynthesis I

1. aromatic-amino-acid transaminase
   L-tyrosine + 2-oxoglutarate <-> 3-(4-hydroxyphenyl)pyruvate + L-glutamate  (cytosol)
   Genes: (EC042_4422) or (EC042_1019)
Subsystem: L-tyrosine degradation I

1. aromatic-amino-acid transaminase
   L-tyrosine + 2-oxoglutarate <-> 3-(4-hydroxyphenyl)pyruvate + L-glutamate  (cytosol)
   Genes: (EC042_4422) or (EC042_1019)
Subsystem: 4-hydroxyphenylpyruvate biosynthesis

1. aromatic-amino-acid transaminase
   L-tyrosine + 2-oxoglutarate <-> 3-(4-hydroxyphenyl)pyruvate + L-glutamate  (cytosol)
   Genes: (EC042_4422) or (EC042_1019)
Subsystem: L-tyrosine degradation IV (to 4-methylphenol)

1. aromatic-amino-acid transaminase
   L-tyrosine + 2-oxoglutarate <-> 3-(4-hydroxyphenyl)pyruvate + L-glutamate  (cytosol)
   Genes: (EC042_4422) or (EC042_1019)
Subsystem: L-tyrosine degradation II

1. aromatic-amino-acid transaminase
   L-tyrosine + 2-oxoglutarate <-> 3-(4-hydroxyphenyl)pyruvate + L-glutamate  (cytosol)
   Genes: (EC042_4422) or (EC042_1019)
Subsystem: atromentin biosynthesis

1. aromatic-amino-acid transaminase
   L-tyrosine + 2-oxoglutarate <-> 3-(4-hydroxyphenyl)pyruvate + L-glutamate  (cytosol)
   Genes: (EC042_4422) or (EC042_1019)
Subsystem: 4-hydroxybenzoate biosynthesis I (eukaryotes)

1. UDP-N-acetylglucosamine 2-epimerase
   UDP-N-acetyl-α-D-glucosamine <-> UDP-N-acetyl-α-D-mannosamine  (cytosol)
   Genes: EC042_4163
2. UDP-N-acetyl-D-mannosamine dehydrogenase
   UDP-N-acetyl-α-D-mannosamine + 2 NAD+ + H2O -> UDP-N-acetyl-α-D-mannosaminuronate + 2 NADH + 3 H+  (cytosol)
   Genes: EC042_4164
Subsystem: UDP-N-acetyl-alpha-D-mannosaminouronate biosynthesis

1. UDP-glucose 4-epimerase
   UDP-α-D-glucose <-> UDP-α-D-galactose  (cytosol)
   Genes: EC042_0779
Subsystem: colanic acid building blocks biosynthesis

1. UDP-glucose 4-epimerase
   UDP-α-D-glucose <-> UDP-α-D-galactose  (cytosol)
   Genes: EC042_0779
Subsystem: superpathway of UDP-glucose-derived O-antigen building blocks biosynthesis

1. UDP-glucose 4-epimerase
   UDP-α-D-glucose <-> UDP-α-D-galactose  (cytosol)
   Genes: EC042_0779
Subsystem: UDP-alpha-D-galactose biosynthesis

1. UDP-glucose 4-epimerase
   UDP-α-D-glucose <-> UDP-α-D-galactose  (cytosol)
   Genes: EC042_0779
Subsystem: mycolyl-arabinogalactan-peptidoglycan complex biosynthesis

1. UDP-glucose 6-dehydrogenase
   UDP-α-D-glucose + 2 NAD+ + H2O -> UDP-α-D-glucuronate + 2 NADH + 3 H+  (cytosol)
   Genes: EC042_2271
Subsystem: UDP-alpha-D-glucuronate biosynthesis (from UDP-glucose)

1. UDP-glucose 6-dehydrogenase
   UDP-α-D-glucose + 2 NAD+ + H2O -> UDP-α-D-glucuronate + 2 NADH + 3 H+  (cytosol)
   Genes: EC042_2271
Subsystem: teichuronic acid biosynthesis (B. subtilis 168)

1. uracil phosphoribosyltransferase
   5-phospho-α-D-ribose 1-diphosphate + uracil -> diphosphate + UMP  (cytosol)
   Genes: EC042_2699
Subsystem: pyrimidine nucleobases salvage I

1. ureidoglycolate hydrolase
   2 H+ + H2O + (S)-ureidoglycolate -> 2 ammonium + CO2 + glyoxylate  (cytosol)
   Genes: EC042_0549
Subsystem: allantoin degradation to glyoxylate II

1. ureidoglycolate hydrolase
   (S)-ureidoglycolate -> urea + glyoxylate  (cytosol)
   Genes: EC042_0549
Subsystem: allantoin degradation to glyoxylate I

1. ureidoglycolate hydrolase
   (S)-ureidoglycolate -> urea + glyoxylate  (cytosol)
   Genes: EC042_0549
Subsystem: allantoin degradation to glyoxylate III

1. uroporphyrinogen decarboxylase
   uroporphyrinogen-III + 4 H+ -> coproporphyrinogen III + 4 CO2  (cytosol)
   Genes: EC042_4364
Subsystem: heme b biosynthesis IV (Gram-positive bacteria)

1. purine nucleoside phosphorylase
   xanthosine + phosphate -> xanthine + α-D-ribose-1-phosphate  (cytosol)
   Genes: EC042_4881
2. xanthine phosphoribosyltransferase
   xanthine + 5-phospho-α-D-ribose 1-diphosphate -> XMP + diphosphate  (cytosol)
   Genes: EC042_0299
Subsystem: xanthine and xanthosine salvage

1. xylose isomerase
   D-xylose <-> D-xylulose  (cytosol)
   Genes: EC042_3871
2. xylulokinase
   D-xylulose + ATP -> H+ + D-xylulose 5-phosphate + ADP  (cytosol)
   Genes: EC042_3870
Subsystem: D-xylose degradation I

1. xylulokinase
   D-xylulose + ATP -> H+ + D-xylulose 5-phosphate + ADP  (cytosol)
   Genes: EC042_3870
Subsystem: xylitol degradation

1. xylulokinase
   D-xylulose + ATP -> H+ + D-xylulose 5-phosphate + ADP  (cytosol)
   Genes: EC042_3870
Subsystem: D-arabitol degradation